model_r7 (LabFisUFV/lista-GEM): Sulfur metabolism
Organism: an organism or community that the file does not name
12 reactions and 21 genes.
The model file names no subsystems; reactions are grouped by the subsystem or pathway that their identifiers have in BiGG, VMH, KEGG or MetaCyc, so a group may be only a fragment of its pathway.

- methanethiol + O-acetyl-L-homoserine -> acetate + H+ + L-methionine in the cytoplasm. O-acetylhomoserine (thiol)-lyase (EC 2.5.1.47, 2.5.1.49), encoded by ODQ74956.1. Included by getModelFromHomology
- ATP + H+ + sulphate -> 5'-adenylyl sulfate + diphosphate in the cytoplasm. sulfate adenylyltransferase (EC 2.7.7.4), encoded by ODQ75936.1 or ODQ75937.1. Included by getModelFromHomology
- 5'-adenylyl sulfate + ATP -> 3'-phospho-5'-adenylyl sulfate + ADP + H+ in the cytoplasm. adenylyl-sulfate kinase (EC 2.7.1.25), encoded by ODQ75936.1 or ODQ75937.1. Included by getModelFromHomology
- 3'-phospho-5'-adenylyl sulfate + H2O -> 5'-adenylyl sulfate + phosphate in the cytoplasm. 3'-Phospho-5'-adenylyl sulfate 3'-phosphohydrolase (EC 3.1.3.7), encoded by ODQ76681.1. Included by getModelFromHomology
- 3'-phospho-5'-adenylyl sulfate + TRX1 -> adenosine 3',5'-bismonophosphate + 2 H+ + sulphite + TRX1 disulphide in the cytoplasm. phosphoadenylyl-sulfate reductase (thioredoxin) (EC 1.8.4.8), encoded by ODQ73640.1 and ODQ75938.1. Identified from homology to Yarrowia lipolytica
- adenosine 3',5'-bismonophosphate + H2O -> AMP + phosphate in the cytoplasm. 3',5'-bisphosphate nucleotidase (EC 3.1.3.7), encoded by ODQ76681.1. Included by getModelFromHomology
- 5 H+ + 3 NADPH + sulphite -> 3 H2O + hydrogen sulfide + 3 NADP(+) in the cytoplasm. sulfite reductase (NADPH2) (EC 1.8.1.2), encoded by ODQ75728.1 and ODQ73223.1. Identified from homology to Yarrowia lipolytica
- hydrogen sulfide + O-acetyl-L-serine -> acetate + H+ + L-cysteine in the cytoplasm. cysteine synthase (EC 2.5.1.47, 2.5.1.49), encoded by ODQ74956.1. Included by getModelFromHomology
- L-cysteine + O-acetyl-L-homoserine -> acetate + H+ + L-cystathionine in the cytoplasm. cystathionine gamma-synthase (EC 2.5.1.48), encoded by ODQ73735.1. Included by getModelFromHomology
- hydrogen sulfide + O-acetyl-L-homoserine -> acetate + H+ + L-homocysteine in the cytoplasm. O-acetylhomoserine (thiol)-lyase (EC 2.5.1.47, 2.5.1.49), encoded by ODQ74956.1. Included by getModelFromHomology
- 1.266 H+ [mitochondrion] + ubiquinol-6 [mitochondrion] + 2 ferricytochrome c [mitochondrion] -> 2.532 H+ [cytoplasm] + ubiquinone-6 [mitochondrion] + 2 ferrocytochrome c [mitochondrion]. ubiquinol:ferricytochrome c reductase (EC 1.10.2.2), no gene assigned. Modeling reaction required for intercellular transport, gene unknown
- 1.266 H+ [mitochondrion] + 0.25 oxygen [mitochondrion] + ferrocytochrome c [mitochondrion] -> 0.633 H+ [cytoplasm] + 0.5 H2O [mitochondrion] + ferricytochrome c [mitochondrion]. ferrocytochrome-c:oxygen oxidoreductase (EC 1.9.3.1), encoded by COX1 and COX2 and COX3 and ODQ74759.1 and ODQ70822.1 and ODQ70686.1 and ODQ76524.1 and ODQ72066.1 and ODQ72502.1 and ODQ72181.1 and ODQ75139.1 and ODQ72116.1. Identified from homology, manual curation

Genes: ODQ76681.1, ODQ75936.1, ODQ75937.1, ODQ73735.1, ODQ74956.1, ODQ73640.1, ODQ75938.1, ODQ75728.1, ODQ73223.1, COX1, COX2, COX3, ODQ74759.1, ODQ70822.1, ODQ70686.1, ODQ76524.1, ODQ72066.1, ODQ72502.1, ODQ72181.1, ODQ75139.1, ODQ72116.1